One subsystem of Methanosaeta_concilii_constrained_20141020.1_ADP_reaction_Biomass_ATP - Copy (SystemsBioinformatics/pub-data), a genome-scale metabolic model of Methanothrix soehngenii: 4 reactions and 3 genes.
The model file names no subsystems; reactions are grouped by the subsystem or pathway that their identifiers have in BiGG, VMH, KEGG or MetaCyc, so a group may be only a fragment of its pathway.

1. folate reductase, EC 1.5.1.3
   Folate + NADPH => NADP+ + 7,8-Dihydrofolate  (cytosol)

2. alkaline phosphatase (Dihydroneopterin), EC 3.1.3.1
   3 H2O + 2-Amino-4-hydroxy-6-(erythro-1,2,3-trihydroxypropyl)dihydropteridine triphosphate => 3 Phosphate + 2 H+ + Dihydroneopterin  (cytosol)
   Genes: SA2420

3. methylenetetrahydrofolate dehydrogenase (NAD), EC 1.5.1.5
   5,10-Methylenetetrahydrofolate + NAD+ => 5,10-Methenyltetrahydrofolate + NADH  (cytosol)
   Genes: Mbar_A2315

4. methenyltetrahydrofolate cyclohydrolase, EC 3.5.4.9
   H2O + 5,10-Methenyltetrahydrofolate <=> H+ + 10-Formyltetrahydrofolate  (cytosol)
   Genes: SA1553

Genes: SA2420, SA1553, Mbar_A2315

Subsystem: Folate Metabolism